Organism: Alistipes onderdonkii WAL 8169 = DSM 19147
Category: Metabolite Pathway / Metabolic
Propagated by homology from SMP0001911

Summary:
Menaquinol biosynthesis starts with chorismate being metabolized into isochorismate through a isochorismate synthase. Isochorismate then interacts with 2-oxoglutare and a hydrogen ion through a 2-succinyl-5-enolpyruvyl-6-hydroxy-3-cyclohexene-1-carboxylate synthase resulting in the release of a carbon dioxide and a 2-succinyl-5-enolpyruvyl-6-hydroxy-3-cyclohexene-1-carboxylate. The latter compound then interacts with (1R,6R)-2-succinyl-6-hydroxy-2,4-cyclohexadiene-1-carboxylate synthase resulting in the release of a pyruvate and a (1R,6R)-6-hydroxy-2-succinylcyclohexa-2,4-diene-1-carboxylate. This compound is the dehydrated through a o-succinylbenzoate synthase resulting in the release of a water molecule and a 2-succinylbenzoate. This compound then interacts with a coenzyme A and an ATP through a o-succinylbenzoate CoA ligase resulting in the release of a diphosphate, a AMP and a succinylbenzoyl-CoA. The latter compound interacts with a hydrogen ion through a 1,4-dihydroxy-2-naphthoyl-CoA synthase resulting in the release of a water molecule or a 1,4-dihydroxy-2-naphthoyl-CoA. This compound then interacts with water through a 1,4-dihydroxy-2-naphthoyl-CoA thioesterase resulting in the release of a coenzyme A, a hydrogen ion and a 1,4-dihydroxy-2-naphthoate. The 1,4-dihydroxy-2-naphthoate can interact with either farnesylfarnesylgeranyl-PP or octaprenyl diphosphate and a hydrogen ion through a 1,4-dihydroxy-2-naphthoate octaprenyltransferase resulting in a release of a carbon dioxide, a pyrophosphate and a demethylmenaquinol-8. This compound then interacts with SAM through a bifunctional 2-octaprenyl-6-methoxy-1,4-benzoquinone methylase and S-adenosylmethionine:2-DMK methyltransferase resulting in a hydrogen ion, a s-adenosyl-L-homocysteine and a menaquinol.

Pathway: Menaquinol Biosythesis (SMP0464248)